ROS detoxification in Salmonella enterica subsp enterica serovar Dublin str CT 02021853
Subsystem of AGORA2 Salmonella enterica subsp enterica serovar Dublin str CT 02021853, a genome-scale metabolic model of Salmonella enterica subsp enterica serovar Dublin str CT 02021853, version 2.01. It holds 3 reactions and 11 genes.

reaction | equation | compartment | EC | gene rule | PMID
Superoxide Dismutase | 2 H+ + 2 superoxide => Hydrogen peroxide + O2 | cytosol | 1.15.1.1 | SED_RS21415 or (WP_000007300.1 or SED_RS09520) or (SED_RS07240 or SED_RS09475) or WP_000122632.1 | -
hydrogen peroxide reductase (thioredoxin) | Hydrogen peroxide + Reduced thioredoxin => 2 H2O + Oxidized thioredoxin | cytosol | 1.11.1.7 | SED_RS20725 | -
Hydrogen-Peroxide:Hydrogen-Peroxide Oxidoreductase Ec:1.11.1.6 | 2 Hydrogen peroxide => 2 H2O + O2 | cytosol | 1.11.1.6 | (WP_000488349.1 or SED_RS21690 or SED_RS10090 or WP_000019098.1) or (WP_000488349.1 or SED_RS21690 or SED_RS10090 or WP_000019098.1) | -